104628.50 (emmamglass/ProbioticsAndWomensHealth): Pantothenate and CoA biosynthesis
Organism: Helicobacter suis
11 reactions and 7 genes.
The model file names no subsystems; reactions are grouped by the subsystem or pathway that their identifiers have in BiGG, VMH, KEGG or MetaCyc, so a group may be only a fragment of its pathway.
Identifiers like hfe:HFELIS_04400 are KEGG genes, often of other species, which seem to stand in for this genome's matching genes.

1. 3-CH3-2-OXOBUTANOATE-OH-CH3-XFER-RXN, EC 2.1.2.11
   5-10-Methylenetetrahydrofolate + H2O + 3-Methyl-2-oxobutanoate ⇌ 2-Dehydropantoate + Tetrahydrofolate  (cytosol)
   Genes: hfe:HFELIS_04400

2. CoA:apo-[acyl-carrier-protein] pantetheinephosphotransferase, EC 2.7.8.-, 2.7.8.7
   apo-ACP + CoA ⇌ Adenosine 3-5-bisphosphate + ACP  (cytosol)
   Genes: hfe:HFELIS_06000

3. ATP:pantothenate 4'-phosphotransferase, EC 2.7.1.33, 2.7.1.34
   Pantetheine + ATP ⇌ Phosphopantetheine + ADP + H+  (cytosol)
   Genes: hbi:HBZC1_18590

4. Pantetheine-Phosphate Adenylyltransferase, EC 2.7.7.3
   ATP + Phosphopantetheine → Dephospho-CoA + PPi  (cytosol)
   Genes: hbi:HBZC1_13750

5. Dephospho-Coa Kinase, EC 2.7.1.24
   ATP + Dephospho-CoA → ADP + CoA + H+  (cytosol)
   Genes: hfe:HFELIS_06860

6. ATP:pantothenate 4'-phosphotransferase, EC 2.7.1.33
   N-Pantothenoylcysteine + ATP ⇌ ADP + H+ + (R)-4'-Phosphopantothenoyl-L-cysteine  (cytosol)
   Genes: hbi:HBZC1_18590

7. N-[(R)-4'-Phosphopantothenoyl]-L-cysteine carboxy-lyase, EC 4.1.1.36
   (R)-4'-Phosphopantothenoyl-L-cysteine + H+ → CO2 + Phosphopantetheine  (cytosol)
   Genes: hhm:BN341_6230

8. 2,3-Dihydroxy-3-Methylbutanoate:Nadp+ Oxidoreductase (Isomerizing), EC 1.1.1.86
   ALCTT + NADPH + H+ ⇌ 2,3-Dihydroxy-isovalerate + NADP  (cytosol)
   Genes: hfe:HFELIS_10840

9. ATP:pantothenate 4-phosphotransferase
   PAN [extracellular] + H2O [cytosol] + ATP [cytosol] → ADP [cytosol] + Phosphate [cytosol] + H+ [cytosol] + PAN [cytosol]

10. ATP:pantothenate 4'-phosphotransferase, EC 2.7.1.33
   PAN + ATP ⇌ ADP + H+ + 4-phosphopantothenate  (cytosol)
   Genes: hbi:HBZC1_18590

11. (R)-4'-Phosphopantothenate:L-Cysteine Ligase, EC 6.3.2.5
   4-phosphopantothenate + CTP + L-Cysteine → PPi + CMP + 2 H+ + (R)-4'-Phosphopantothenoyl-L-cysteine  (cytosol)
   Genes: hhm:BN341_6230

Genes: hhm:BN341_6230, hfe:HFELIS_04400, hfe:HFELIS_06000, hbi:HBZC1_18590, hbi:HBZC1_13750, hfe:HFELIS_06860, hfe:HFELIS_10840